Lactobacillus curvatus strain WiKim52 (Tjmoutinho/Lactobacillus): Phenylalanine, tyrosine and tryptophan biosynthesis
Organism: Latilactobacillus curvatus
4 reactions and 4 genes.
The model file names no subsystems; reactions are grouped by the subsystem or pathway that their identifiers have in BiGG, VMH, KEGG or MetaCyc, so a group may be only a fragment of its pathway.

reaction | equation | compartment | EC | gene rule | PMID
ATP:shikimate 3-phosphotransferase | ATP + Shikimate <-> ADP + H+ + 3-phosphoshikimate | cytosol | 2.7.1.71 | 28038_._24_._peg_._1475 | -
Shikimate:NADP+ 3-oxidoreductase | NADP + Shikimate <-> NADPH + H+ + 3-Dehydroshikimate | cytosol | 1.1.1.25, 1.1.1.282 | 28038_._24_._peg_._1472 | -
Phosphoenolpyruvate:D-erythrose-4-phosphate C-(1-carboxyvinyl)transferase (phosphate hydrolysing, 2-carboxy-2-oxoethyl-forming) | H2O + Phosphoenolpyruvate + D-Erythrose4-phosphate -> Phosphate + DAHP | cytosol | 2.5.1.54, 4.1.2.15 | 28038_._24_._peg_._1473 | -
2-Dehydro-3-deoxy-D-arabino-heptonate 7-phosphate phosphate-lyase (cyclyzing) | DAHP -> Phosphate + 5-Dehydroquinate | cytosol | 4.2.3.4 | 28038_._24_._peg_._1474 | -